767031.3 (emmamglass/PATHGENN): Inositol phosphate metabolism
Organism: Prevotella denticola F0289
4 reactions and 4 genes.
The model file names no subsystems; reactions are grouped by the subsystem or pathway that their identifiers have in BiGG, VMH, KEGG or MetaCyc, so a group may be only a fragment of its pathway.
The model names genes by KEGG entries, such as nsp:BMF81_00383. These are probably homologs, not this organism's own genes.

reaction | equation | compartment | EC | gene rule | PMID
Myo-Inositol-Hexaphosphate 3-Phosphohydrolase | Phytate + H2O <=> Inositol 1,2,4,5,6-pentakisphosphate + Phosphate | cytosol | 3.1.3.62, 3.1.3.8 | nsp:BMF81_00383 | -
Inositol-1,3,4,5-Tetrakisphosphate 3-Phosphatase | Inositol 1,3,4,5-tetrakisphosphate + H2O <=> Ins(1,4,5)P3 + Phosphate | cytosol | 3.1.3.62 | fpp:FPB0191_00112 | -
Scyllo-Inositol:Nad+ Oxidoreductase | scyllo-Inositol + NAD <=> 2-Inosose + NADH + H+ | cytosol | 1.1.1.-, 1.1.1.370 | psac:PSM36_1243 | -
scyllo-inositol:NADP+ oxidoreductase | NADP + scyllo-Inositol <=> NADPH + H+ + 2-Inosose | cytosol | 1.1.1.-, 1.1.1.371 | pdn:HMPREF9137_0850 | -